Prokaryote_Universal (emmamglass/reconstructor): versicolorin B biosynthesis
Organism: an organism or community that the file does not name
11 reactions.
The model file names no subsystems; reactions are grouped by the subsystem or pathway that their identifiers have in BiGG, VMH, KEGG or MetaCyc, so a group may be only a fragment of its pathway.

1. RXN-9486 (rxn25612_c)
   NADPH + O2 + 2 H+ + (1'S,5'S)-averufin ⇌ H2O + NADP + hydroxyversicolorone  (cytosol)

2. RXN-9486 (rxn25613_c)
   NADPH + O2 + 2 H+ + (1'S,5'S)-averufin ⇌ H2O + NADP + hydroxyversicolorone  (cytosol)

3. RXN-9487 (rxn25614_c)
   NADPH + O2 + H+ + hydroxyversicolorone → H2O + NADP + 2-[(2S,3S)-2,4,6,8-tetrahydroxy-5,10-dioxo-5,10-dihydroanthra[2,3-b]furan-3-yl]ethyl acetate  (cytosol)

4. RXN-9488 (rxn25615_c)
   H2O + 2-[(2S,3S)-2,4,6,8-tetrahydroxy-5,10-dioxo-5,10-dihydroanthra[2,3-b]furan-3-yl]ethyl acetate ⇌ Acetate + H+ + (2S,3S)-2,4,6,8-tetrahydroxy-3-(2-hydroxyethyl)anthra[2,3-b]furan-5,10-dione  (cytosol)

5. RXN-9493 (rxn25620_c), EC 3.1.1.94
   H2O + (3S)-4-hydroxy-3-[1,3,6,8-tetrahydroxy-9,10-dioxo-9,10-dihydroanthracen-2-yl]butyl acetate ⇌ Acetate + H+ + 1,3,6,8-tetrahydroxy-3-[(2S)-1,4-dihydroxybutan-2-yl]anthracene-5,10-dione  (cytosol)

6. RXN-9491 (rxn25618_c)
   NADPH + (2S,3S)-2,4,6,8-tetrahydroxy-3-(2-hydroxyethyl)anthra[2,3-b]furan-5,10-dione ⇌ NADP + 1,3,6,8-tetrahydroxy-3-[(2S)-1,4-dihydroxybutan-2-yl]anthracene-5,10-dione  (cytosol)

7. RXN-9494 (rxn25621_c), EC 4.2.1.143
   (2S,3S)-2,4,6,8-tetrahydroxy-3-(2-hydroxyethyl)anthra[2,3-b]furan-5,10-dione → H2O + (3aS,12aR)-4,6-dihydroxy-5,10-dioxo-2,3,3a,5,10,12a-hexahydroanthra[2,3-b]furo[3,2-d]furan-8-olate  (cytosol)

8. RXN-9490 (rxn25617_c), EC 1.1.1.353
   NADPH + 2-[(2S,3S)-2,4,6,8-tetrahydroxy-5,10-dioxo-5,10-dihydroanthra[2,3-b]furan-3-yl]ethyl acetate ⇌ NADP + (3S)-4-hydroxy-3-[1,3,6,8-tetrahydroxy-9,10-dioxo-9,10-dihydroanthracen-2-yl]butyl acetate  (cytosol)

9. 1'-hydroxyversicolorone reductase (rxn25616_c)
   NADPH + hydroxyversicolorone ⇌ NADP + 1,3,6,8-tetrahydroxy-2-[(2S)-1-hydroxy-5-oxohexan-2-yl]anthracene-5,10-dione  (cytosol)

10. RXN-9492 (rxn25619_c)
   NADPH + O2 + H+ + 1,3,6,8-tetrahydroxy-2-[(2S)-1-hydroxy-5-oxohexan-2-yl]anthracene-5,10-dione → H2O + NADP + (3S)-4-hydroxy-3-[1,3,6,8-tetrahydroxy-9,10-dioxo-9,10-dihydroanthracen-2-yl]butyl acetate  (cytosol)

11. rxn46407_c
   O2 + Red-NADPH-Hemoprotein-Reductases + (1'S,5'S)-averufin ⇌ H2O + Flavin + hydroxyversicolorone  (cytosol)